One subsystem of 29361.0 (lanl/friendlyNets), a genome-scale metabolic model of Faecalimonas nexilis: 11 reactions and 18 genes.
The model file names no subsystems; reactions are grouped by the subsystem or pathway that their identifiers have in BiGG, VMH, KEGG or MetaCyc, so a group may be only a fragment of its pathway.

1. N-Acetyl-D-glucosamine-6-phosphate amidohydrolase, EC 3.5.1.25
   N-Acetyl-D-glucosamine 6-phosphate + H2O ⇌ Acetate + D-Glucosamine phosphate  (cytosol)
   Genes: MCC3674944.1 or MCC3677682.1

2. D-glucosamine-6-phosphate aminohydrolase (ketol isomerizing), EC 3.5.99.6
   H2O + D-Glucosamine phosphate → NH3 + D-fructose-6-phosphate  (cytosol)
   Genes: MCC3675983.1 or MCC3674945.1

3. D-Glucosamine 1-phosphate 1,6-phosphomutase, EC 5.4.2.10
   D-Glucosamine1-phosphate ⇌ D-Glucosamine phosphate  (cytosol)
   Genes: MCC3677516.1 or MCC3674805.1 or MCC3677659.1 or MCC3675962.1

4. UDP-N-acetylmuramate:NADP+ oxidoreductase, EC 1.1.1.158, 1.3.1.98
   NADP + UDP-MurNAc ⇌ UDP-N-acetylglucosamine enolpyruvate + NADPH + H+  (cytosol)
   Genes: MCC3677653.1 or MCC3674909.1

5. chitobiose N-acetylglucosaminohydrolase, EC 3.2.1.52
   Chitobiose + H2O → 2 N-Acetyl-D-glucosamine  (cytosol)
   Genes: MCC3677937.1 or MCC3674393.1 or MCC3674705.1

6. Acetyl-CoA:D-glucosamine-1-phosphate N-acetyltransferase, EC 2.3.1.157
   D-Glucosamine1-phosphate + Acetyl-CoA → N-Acetyl-D-glucosamine1-phosphate + CoA + H+  (cytosol)
   Genes: MCC3676913.1 or MCC3674342.1

7. UTP:N-acetyl-alpha-D-glucosamine-1-phosphate uridylyltransferase, EC 2.7.7.23
   UTP + N-Acetyl-D-glucosamine1-phosphate → PPi + UDP-N-acetylglucosamine  (cytosol)
   Genes: MCC3676913.1 or MCC3674342.1

8. UDP-N-acetyl-D-glucosamine 2-epimerase, EC 3.2.1.183, 5.1.3.14
   H2O + UDP-N-acetylglucosamine → N-Acetyl-D-mannosamine + UDP  (cytosol)
   Genes: MCC3675017.1

9. UDP-N-acetyl-D-glucosamine 2-epimerase, EC 5.1.3.14
   UDP-N-acetylglucosamine ⇌ UDP-N-acetyl-D-mannosamine  (cytosol)
   Genes: MCC3675017.1

10. Phosphoenolpyruvate:UDP-N-acetyl-D-glucosamine 1-carboxyvinyl-transferase, EC 2.5.1.7
   UDP-N-acetylglucosamine + Phosphoenolpyruvate → Phosphate + UDP-N-acetylglucosamine enolpyruvate  (cytosol)
   Genes: MCC3678166.1 or MCC3675053.1

11. UDP-N-acetyl-D-glucosamine 4-epimerase, EC 5.1.3.2, 5.1.3.7
   UDP-N-acetylglucosamine → UDP-N-acetyl-D-galactosamine  (cytosol)

Subsystem: Amino sugar and nucleotide sugar metabolism